A KEGG organism pathway
Organism: Achromobacter sp. E1 (Prokaryotes > Bacteria > Betaproteobacteria > Achromobacter)
Genes are placed on KEGG's reference pathway by orthology. The organism may not use every step.
Only part of this genome's gene assignments is listed here.

Genes:
mraY (V6V88_03455): phospho-N-acetylmuramoyl-pentapeptide-transferase [K01000; EC 2.7.8.13]
alr (V6V88_16755): alanine racemase [K01775; EC 5.1.1.1]
murG (V6V88_03470): UDP-N-acetylglucosamine--N-acetylmuramyl-(pentapeptide) pyrophosphoryl-undecaprenol N-acetylglucosamine transferase [K02563; EC 2.4.1.227]

The pathway described above: Vancomycin resistance - Achromobacter sp. E1
KEGG pathway achm01502
Class: Human Diseases > Drug resistance: antimicrobial

Vancomycin (VCM) is a glycopeptide antibiotic agent that inhibits the synthesis of peptidolgycan in the production of bacterial cell walls. It is active in most Gram-positive bacteria and acts by binding to the D-Ala-D-Ala C-terminus of pentapeptide, thus blocking the addition of subunits to the peptidoglycan backbone. The resistance to VCM was first described among enterococci in the late 1980s in Europe. Subsequently, vancomycin-resistant enteococci (VRE) have been observed in many countries. The genes encoding resistance are carried on plasmids that can tranfer themselves from cell to cell and on tranponsons that can jump from plamids to the chromosome. Up to now, at least six resistance operon types are characterized, namely VanA, VanB, VanC, VanD, VanE and VanG. The VanA and VanB operons are detected on plasmids or in the chromosome, whereas the rest are found in the chromosome. In addition, Streptomyces, which is non-pathogenic, non-glycopeptide-producing actinomycete, also shows high-level resistance to VCM. In Streptomyces, novel genes (vanK and vanJ) are characterized with no counterparts found in the resistance clusters of pathogenic bacteria. The expression of vancomycin resistance pathway is induced by the VanS-VanR two component system, and D-Ala-D-Lac or D-Ala-D-Ser dipsipeptides are formed in place of D-Ala-D-Ala dipeptide. Thus, VCM cannot bind to pentadepsipeptide[D-Lac] or pentadepsipeptide[D-Ser]. The D-Ala-D-Lac variation shows high levels of resistance to VCM, especially in VanA type, wheras the D-Ala-D-Ser variation shows low levels of resistance. The modified pepidoglycan can interact with cross-linking enzymes (PBPs), thus cell wall is successfully formed.
